beta-Alanine metabolism in Francisella tularensis subsp. holarctica (strain LVS)
Subsystem of Path2Models BMID000000140228, a genome-scale metabolic model of Francisella tularensis subsp. holarctica (strain LVS). It holds 5 reactions and 5 genes.
The model assigns no subsystems; reactions are grouped by the KEGG pathway of their KEGG reaction, so a group may be only a fragment of its pathway. Arrows are two-way because the pipeline did not curate directions.

1. 4-aminobutanal:NAD+ 1-oxidoreductase (MNXR337_i), EC 1.2.1.-, 1.2.1.19, 1.2.1.3
   H2O + 4-ammoniobutanal + NAD(+) <-> 2 H(+) + NADH(2-) + 4-aminobutanoate  (intracellular)
   Genes: FTL_1009

2. 3-aminopropanal:NAD+ oxidoreductase (MNXR938_i), EC 1.2.1.-, 1.2.1.19, 1.2.1.3, 1.2.1.5, 1.2.1.8
   H2O + 3-ammoniopropanal + NAD(+) <-> 2 H(+) + NADH(2-) + beta-alanine zwitterion  (intracellular)
   Genes: FTL_1009

3. (R)-Pantoate:beta-alanine ligase (AMP-forming) (MNXR4088_i), EC 6.3.2.1
   H(+) + diphosphate(3-) + AMP + (R)-pantothenate <-> beta-alanine zwitterion + ATP + (R)-pantoate  (intracellular)
   Genes: FTL_0673

4. L-aspartate 1-carboxy-lyase (beta-alanine-forming) (MNXR855_i), EC 4.1.1.11, 4.1.1.15
   H(+) + L-aspartate(1-) <-> CO(2) + beta-alanine zwitterion  (intracellular)
   Genes: FTL_1863 or FTL_0672

5. S-adenosylmethioninamine:spermidine 3-aminopropyltransferase (MNXR4895_i), EC 2.5.1.16, 2.5.1.22
   H(+) + 5'-S-methyl-5'-thioadenosine + spermine(4+) <-> spermidine(3+) + S-adenosylmethioninaminium  (intracellular)
   Genes: FTL_0500

Genes: FTL_1009, FTL_0500, FTL_0673, FTL_1863, FTL_0672